# Fructose and mannose metabolism - Acidithiobacillus ferrooxidans ATCC 23270
KEGG pathway afr00051
Organism: Acidithiobacillus ferrooxidans ATCC 23270 (Prokaryotes > Bacteria > other Pseudomonadota > Acidithiobacillus)
Genes are placed on KEGG's reference pathway by orthology. The organism may not use every step.
Class: Metabolism > Carbohydrate metabolism

GDP-Man biosynthesis, Fru-6P => GDP-Man (module M01000, complete in this genome):
1. D-Fructose 6-phosphate <=> D-Mannose 6-phosphate. D-Mannose 6-phosphate <=> D-Fructose 6-phosphate (R00772, EC 5.3.1.8). Catalysed by mannose-1-phosphate guanylyltransferase / mannose-6-phosphate isomerase: AFE_1366, AFE_2960, AFE_3293.
2. D-Mannose 6-phosphate <=> D-Mannose 1-phosphate (R01818, EC 5.4.2.8). Catalysed by phosphomannomutase: AFE_0943.
3. D-Mannose 1-phosphate => GDP-mannose. GTP + D-Mannose 1-phosphate <=> Diphosphate + GDP-mannose (R00885, EC 2.7.7.13). Catalysed by mannose-1-phosphate guanylyltransferase / mannose-6-phosphate isomerase: AFE_1366, AFE_2960, AFE_3293.

GDP-D-Rha biosynthesis, GDP-Man => GDP-D-Rha (module M01018, complete in this genome):
1. GDP-mannose => GDP-4-dehydro-6-deoxy-D-mannose. GDP-mannose <=> GDP-4-dehydro-6-deoxy-D-mannose + H2O (R00888, EC 4.2.1.47). Catalysed by GDPmannose 4,6-dehydratase: gmd-1 (AFE_2977), gmd-2 (AFE_3292).
2. GDP-4-dehydro-6-deoxy-D-mannose <=> GDP-6-deoxy-D-mannose. GDP-6-deoxy-D-mannose + NAD+ <=> GDP-4-dehydro-6-deoxy-D-mannose + NADH + H+ (R03397, EC 1.1.1.281). Catalysed by GDP-4-dehydro-6-deoxy-D-mannose reductase: AFE_3291. Alternatively: GDP-6-deoxy-D-mannose + NADP+ <=> GDP-4-dehydro-6-deoxy-D-mannose + NADPH + H+ (R03399, EC 1.1.1.281). Catalysed by GDP-4-dehydro-6-deoxy-D-mannose reductase: AFE_3291.

Further reactions:
* D-Fructose => D-Fructose 6-phosphate. ATP + D-Fructose <=> ADP + D-Fructose 6-phosphate (R00760, EC 2.7.1.4). Catalysed by fructokinase: AFE_1550.
* D-Fructose 6-phosphate => D-Fructose 1,6-bisphosphate. ATP + D-Fructose 6-phosphate <=> ADP + D-Fructose 1,6-bisphosphate (R00756, EC 2.7.1.11). Catalysed by 6-phosphofructokinase 2: AFE_1807.
* D-Fructose 1,6-bisphosphate => D-Fructose 6-phosphate. D-Fructose 1,6-bisphosphate + H2O <=> D-Fructose 6-phosphate + Orthophosphate (R00762, EC 3.1.3.11). Catalysed by fructose-1,6-bisphosphatase II: glpX (AFE_3253); fructose-1,6-bisphosphatase I: fbp (AFE_0189).
* D-Fructose 1,6-bisphosphate <=> D-Glyceraldehyde 3-phosphate. D-Fructose 1,6-bisphosphate <=> Glycerone phosphate + D-Glyceraldehyde 3-phosphate (R01068, EC 4.1.2.13). Catalysed by fructose-bisphosphate aldolase, class II: AFE_1676, fba (AFE_3248); fructose-bisphosphate aldolase / 6-deoxy-5-ketofructose 1-phosphate synthase: AFE_1802.
* D-Glyceraldehyde 3-phosphate <=> Glycerone phosphate (R01015, EC 5.3.1.1). Catalysed by triosephosphate isomerase (TIM): tpiA (AFE_2633).
* D-Fructose 1-phosphate <=> Glycerone phosphate + D-Glyceraldehyde (R02568, EC 4.1.2.13). Catalysed by fructose-bisphosphate aldolase, class II: AFE_1676, fba; fructose-bisphosphate aldolase / 6-deoxy-5-ketofructose 1-phosphate synthase: AFE_1802.
* D-Mannose => D-Mannose 6-phosphate. Protein N(pi)-phospho-L-histidine + D-Mannose <=> Protein histidine + D-Mannose 6-phosphate (R02630, EC 2.7.1.191). Catalysed by mannose PTS system EIIA component: AFE_3020.

Compounds on the reference map, across all species:
D-Fructose 6-phosphate; D-Fructose; GDP-mannose; Glycerone phosphate; D-Glyceraldehyde 3-phosphate; D-Mannose; (S)-Lactate; L-Sorbose; alpha-D-Glucose; D-Mannose 6-phosphate; GDP-L-fucose; D-Fructose 1,6-bisphosphate; Mannitol; (S)-Lactaldehyde; Mannan; L-Rhamnose; D-Glyceraldehyde; D-Mannose 1-phosphate; D-Mannitol 1-phosphate; beta-D-Fructose 2,6-bisphosphate; D-Sorbitol; L-Rhamnulose; GDP-D-mannuronate; L-Fucose; D-Fructose 1-phosphate; Sorbitol 6-phosphate; L-Fuculose 1-phosphate; L-Rhamnulose 1-phosphate; GDP-4-dehydro-6-deoxy-D-mannose; Fructan; D-Allose; L-Fuconate; L-Fuculose; (Alginate)n; L-Rhamnonate; L-Rhamnofuranose; 1,4-beta-D-Mannan; Sorbose 1-phosphate; D-Allose 6-phosphate; GDP-6-deoxy-D-talose; L-Fucose 1-phosphate; L-Rhamnono-1,4-lactone; GDP-6-deoxy-D-mannose; beta-D-Fructose 2-phosphate; 2-Dehydro-3-deoxy-L-fuconate; 2-Dehydro-3-deoxy-L-rhamnonate; (beta-D-Mannuronate)n; Oligouronide with 4-deoxy-alpha-L-erythro-hex-4-enopyranuronosyl group; ADP-mannose; 2-(alpha-D-Mannosyl)-3-phosphoglycerate; 2-O-(alpha-D-Mannosyl)-D-glycerate; L-Fucono-1,5-lactone; D-Allulose 6-phosphate; 2,4-Diketo-3-deoxy-L-fuconate; beta-L-Fucopyranose

Modules complete in this genome:
* GDP-Man biosynthesis, Fru-6P => GDP-Man (M01000)
* GDP-D-Rha biosynthesis, GDP-Man => GDP-D-Rha (M01018)

Related pathways:
* Glycolysis / Gluconeogenesis; Galactose metabolism; Ascorbate and aldarate metabolism; Amino sugar and nucleotide sugar metabolism; Pyruvate metabolism
